SRR9220546.asm1 (Gibbons-Lab/2021_microbiome_course_data): Redox Metabolism
Organism: an organism or community that the file does not name
4 reactions and 5 genes.
The model file names no subsystems; reactions are grouped by the subsystem or pathway that their identifiers have in BiGG, VMH, KEGG or MetaCyc, so a group may be only a fragment of its pathway.

1. Aldehyde dehydrogenase  formaldehyde  NAD (ALDD1), EC 1.2.1.46
   Formaldehyde + H2O + NAD+ => Formate + 2 H+ + NADH  (cytosol)
   Genes: k141_134_20 or k141_26_18
   Rhea 16425, 16426; KEGG R00604; MetaNetX MNXR95732

2. CYTBD2
   2 H+ [cytosol] + Menaquinol 8 [cytosol] + 0.5 O2 [cytosol] => H2O [cytosol] + 2 H+ [extracellular space] + Menaquinone 8 [cytosol]
   Genes: k141_64_16
   MetaNetX MNXR97032

3. CMCBTFL
   Carboxymycobactin T (R=8 carbon, final carbon is carboxyl group) [cytosol] + Iron (Fe3+) [extracellular space] => Iron(III) chelated carboxymycobactin T (R=8 carbon, final carbon is carboxyl group) [cytosol]
   Genes: k141_173_49 and k141_218_14
   MetaNetX MNXR96798

4. CMCBTFU
   Iron(III) chelated carboxymycobactin T (R=8 carbon, final carbon is carboxyl group) => Carboxymycobactin T (R=8 carbon, final carbon is carboxyl group) + Iron (Fe3+) + H+  (cytosol)
   Genes: k141_173_49 and k141_218_14
   MetaNetX MNXR96799

Genes: k141_134_20, k141_26_18, k141_173_49, k141_218_14, k141_64_16